N-acetyl-D-galactosamine degradation in an organism or community that the file does not name
Subsystem of output_orthofinder_from_IAI1 (PaulineGHG/aucomana), a genome-scale metabolic model of an organism or community that the file does not name. It holds 3 reactions and 8 genes.

1. N-acetylglucosamine-6-phosphate deacetylase (GlcNAc 6-P deacetylase) (3.5.1.80-RXN)
   H2O + N-acetyl-D-galactosamine 6-phosphate => D-galactosamine 6-phosphate + acetate  (cytosol)
   Genes: (LF82_1439) or (LF82_515)

2. tagatose-6-phosphate ketose/aldose isomerase (RXN-13548)
   D-galactosamine 6-phosphate + H2O => D-tagatofuranose 6-phosphate + ammonium  (cytosol)
   Genes: LF82_0050

3. tagatose 6-phosphate aldolase 1 (TAGAALDOL-RXN)
   D-tagatofuranose 1,6-bisphosphate => glycerone phosphate + D-glyceraldehyde 3-phosphate  (cytosol)
   Genes: (LF82_521 and LF82_0813) or (LF82_1139) or (LF82_0814) or (LF82_1138)